A KEGG organism pathway
Organism: Yersinia pestis Shasta (Prokaryotes > Bacteria > Enterobacteria > Yersinia)
Projected from a reference pathway through KEGG orthologs, so not all of it need apply to this organism.

Reactions:
* Malonyl-CoA + Acyl-carrier protein => Malonyl-[acyl-carrier protein]. Malonyl-CoA + Acyl-carrier protein <=> CoA + Malonyl-[acyl-carrier protein] (R01626, EC 2.3.1.39). Catalysed by [acyl-carrier-protein] S-malonyltransferase: fabD (BZ15_1939), pksC (BZ15_2089).
* Apo-[acyl-carrier protein] => Acyl-carrier protein. CoA + Apo-[acyl-carrier protein] <=> Adenosine 3',5'-bisphosphate + Acyl-carrier protein (R01625, EC 2.7.8.7). Catalysed by holo-[acyl-carrier protein] synthase: acpS (BZ15_602); enterobactin synthetase component D / holo-[acyl-carrier protein] synthase: BZ15_1971.

Other genes on the map:
* acpP (BZ15_1941): acyl carrier protein [K02078]

The pathway described above: Mycolic acid biosynthesis - Yersinia pestis Shasta
KEGG pathway ypv00074
Class: Metabolism > Lipid metabolism

Mycolic acids are alpha-alkyl, beta-hydroxy long-chain fatty acids, which are essential components of the cell walls of mycobacteria and related bacteria such as Nocardia and Rhodococcus. The structures of mycolic acids are composed of a meromycolic chain and an alpha-branch. Functional groups and carbon chain lengths vary depending on the genus, species and strain levels of bacteria. Corynebacteria also synthesize mycolic acids, called corynomycolic acids, which are shorter and less modified than mycobacterial mycolic acids. In mycobacteria, the biosynthetic pathway starts with de novo synthesis and elongation of fatty acids by FAS I and FAS II, respectively. FAS II products undergo further elongation, desaturation and modification to produce meromycolic acids, while carboxylation of very-long-chain acyl-CoA further elongated by FAS I yields carboxyacyl-CoA (alpha-branch). Mycolic beta-ketoester formed by condensation of the activated meromycolic chain and the carboxylated acyl chain, upon reduction, leads to the mature mycolate, TMM (trehalose monomycolate). Mycolyltransferase (Ag85) then catalyzes the transfer of a mycolate from TMM to the cell wall arabinogalactan and to other TMMs to form mAGP and TDM (trehalose dimycolate), respectively.
